One subsystem of Model Exported from COBRA Toolbox (hongzhonglu/yeast_GEM_multi_omics_analysis), a genome-scale metabolic model of Saccharomyces cerevisiae S288C: 6 reactions and 17 genes.

1. alpha 1,2-mannosyltransferase
   beta-D-mannosyldiacetylchitobiosyldiphosphodolichol + GDP-alpha-D-mannose + H+ -> alpha-D-mannosyl-beta-D-mannosyldiacetylchitobiosyldiphosphodolichol + GDP  (cytoplasm)
   Genes: KTR4 [YBR199W] or KTR3 [YBR205W] or KRE2 [YDR483W] or YUR1 [YJL139C] or KTR2 [YKR061W] or KTR5 [YNL029C] or KTR1 [YOR099W] or KTR6 [YPL053C]
   Note: model.S(604,171) curated (PR #222)

2. dolichyl-phosphate D-mannosyltransferase
   dolichyl phosphate + GDP-alpha-D-mannose -> dolichyl D-mannosyl phosphate + GDP + H+  (cytoplasm)
   Genes: DPM1 [YPR183W]
   Note: model.S(601,318) curated (PR #222)

3. dolichyl-phosphate-mannose--protein mannosyltransferase
   dolichyl D-mannosyl phosphate -> dolichyl phosphate + mannan  (cytoplasm)
   Genes: (PMT2 [YAL023C] and PMT1 [YDL095W]) or PMT5 [YDL093W] or PMT4 [YJR143C] or PMT3 [YOR321W]
   Note: model.S(602,319) curated (PR #222)

4. UDP-N-acetyl-D-glucosamine:dolichyl-phosphate N-acetyl-D-glucosamine phosphotransferase
   dolichyl phosphate + UDP-N-acetyl-alpha-D-glucosamine <-> N-Acetyl-D-glucosaminyldiphosphodolichol + UMP  (cytoplasm)
   Genes: ALG7 [YBR243C]
   Note: added after new annotation (PR #142)

5. Dol-P-Man:Man(7)GlcNAc(2)-PP-Dol alpha-1,6-mannosyltransferase (EC 2.4.1.260) (Asparagine-linked glycosylation protein 12) (Dolichyl-P-Man:Man(7)GlcNAc(2)-PP-dolichyl-alpha-1,6-mannosyltransferase) (Extracellular mutant protein 39) (Mannosyltransferase ALG12)
   dolichyl D-mannosyl phosphate + G10596 <-> dolichyl phosphate + G10597  (cytoplasm)
   Genes: ALG12 [YNR030W]
   Note: added after new annotation (PR #142)

6. Mannosyl-oligosaccharide glucosidase (EC 3.2.1.106) (Processing A-glucosidase I) (Glucosidase I)
   H2O + G00009 <-> G00171 + D-glucose  (cytoplasm)
   Genes: CWH41 [YGL027C]
   Note: added after new annotation (PR #142)

Genes: KTR4, KTR3, KRE2, YUR1, KTR2, KTR5, KTR1, KTR6, DPM1, PMT2, PMT1, PMT5, PMT4, PMT3, ALG7, CWH41, ALG12

Subsystem: N-glycan biosynthesis